AGORA2 Escherichia coli KTE225: Transport, periplasmatic (part 3 of 6)
Organism: Escherichia coli KTE225
1153 reactions.

reaction | equation | compartment | EC | gene rule | PMID
cerivastatin-M1-glucuronide diffusion extracellular to periplasm | cerivastatin-M1-glucuronide [extracellular space] <-> cerivastatin-M1-glucuronide [periplasm] | several | - | - | -
Glucuronate transport in via proton symport cerivastatin-M1-glucuronide, periplasmatic | cerivastatin-M1-glucuronide [periplasm] + H+ [periplasm] -> cerivastatin-M1-glucuronide [cytosol] + H+ [cytosol] | several | - | - | -
cerivastatin-M23-glucuronide diffusion extracellular to periplasm | cerivastatin-M23-glucuronide [extracellular space] <-> cerivastatin-M23-glucuronide [periplasm] | several | - | - | -
Glucuronate transport in via proton symport cerivastatin-M23-glucuronide, periplasmatic | cerivastatin-M23-glucuronide [periplasm] + H+ [periplasm] -> cerivastatin-M23-glucuronide [cytosol] + H+ [cytosol] | several | - | - | -
Cyanate diffusion extracellular to periplasm | Cyanate [extracellular space] <-> Cyanate [periplasm] | several | - | - | -
Cyanate transport via proton symport, periplasmatic | Cyanate [periplasm] + H+ [periplasm] -> Cyanate [cytosol] + H+ [cytosol] | several | - | - | -
Cytidine diffusion extracellular to periplasm | Cytidine [extracellular space] <-> Cytidine [periplasm] | several | - | - | -
cytidine transport in via proton symport, periplasmatic | Cytidine [periplasm] + H+ [periplasm] -> Cytidine [cytosol] + H+ [cytosol] | several | - | - | -
Cytidine Transport in via Sodium Symport, periplasmatic | Cytidine [periplasm] + Sodium [periplasm] -> Cytidine [cytosol] + Sodium [cytosol] | several | - | - | -
Clonazepam diffusion extracellular to periplasm | Clonazepam [extracellular space] <-> Clonazepam [periplasm] | several | - | - | -
Deaminated Amiodarone Glucuronide (M14) diffusion extracellular to periplasm | Deaminated Amiodarone Glucuronide (M14) [extracellular space] <-> Deaminated Amiodarone Glucuronide (M14) [periplasm] | several | - | - | -
Glucuronate transport in via proton symport Deaminated Amiodarone Glucuronide (M14), periplasmatic | Deaminated Amiodarone Glucuronide (M14) [periplasm] + H+ [periplasm] -> Deaminated Amiodarone Glucuronide (M14) [cytosol] + H+ [cytosol] | several | - | - | -
beta-glucuronidase reaction product export Deaminated Amiodarone (M5), periplasmatic | Deaminated Amiodarone (M5) [cytosol] -> Deaminated Amiodarone (M5) [periplasm] | several | - | - | -
Deaminated Amiodarone (M5) diffusion extracellular to periplasm | Deaminated Amiodarone (M5) [extracellular space] <-> Deaminated Amiodarone (M5) [periplasm] | several | - | - | -
2-deoxyadenosine diffusion extracellular to periplasm | 2-deoxyadenosine [extracellular space] <-> 2-deoxyadenosine [periplasm] | several | - | - | -
deoxyadenosine transport in via proton symport reversible, periplasmatic | 2-deoxyadenosine [periplasm] + H+ [periplasm] <-> 2-deoxyadenosine [cytosol] + H+ [cytosol] | several | - | - | -
Diclofenac Acyl Glucuronide diffusion extracellular to periplasm | Diclofenac Acyl Glucuronide [extracellular space] <-> Diclofenac Acyl Glucuronide [periplasm] | several | - | - | -
Glucuronate transport in via proton symport Diclofenac Acyl Glucuronide, periplasmatic | Diclofenac Acyl Glucuronide [periplasm] + H+ [periplasm] -> Diclofenac Acyl Glucuronide [cytosol] + H+ [cytosol] | several | - | - | -
beta-glucuronidase reaction product export Diclofenac, periplasmatic | Diclofenac [cytosol] -> Diclofenac [periplasm] | several | - | - | -
Diclofenac diffusion extracellular to periplasm | Diclofenac [extracellular space] <-> Diclofenac [periplasm] | several | - | - | -
deoxycholic acid diffusion extracellular to periplasm | deoxycholic acid [extracellular space] <-> deoxycholic acid [periplasm] | several | - | - | -
Deoxycytidine diffusion extracellular to periplasm | Deoxycytidine [extracellular space] <-> Deoxycytidine [periplasm] | several | - | - | -
deoxycytidine transport in via proton symport reversible, periplasmatic | Deoxycytidine [periplasm] + H+ [periplasm] <-> Deoxycytidine [cytosol] + H+ [cytosol] | several | - | - | -
Di-N-Desethylamiodarone Glucuronide Conjugate (DDEA_Glc)  diffusion extracellular to periplasm | Di-N-Desethylamiodarone Glucuronide Conjugate (DDEA_Glc) [extracellular space] <-> Di-N-Desethylamiodarone Glucuronide Conjugate (DDEA_Glc) [periplasm] | several | - | - | -
Glucuronate transport in via proton symport Di-N-Desethylamiodarone Glucuronide Conjugate (DDEA_Glc), periplasmatic | Di-N-Desethylamiodarone Glucuronide Conjugate (DDEA_Glc) [periplasm] + H+ [periplasm] -> Di-N-Desethylamiodarone Glucuronide Conjugate (DDEA_Glc) [cytosol] + H+ [cytosol] | several | - | - | -
beta-glucuronidase reaction product export Di-N-Desethylamiodarone (DDEA), periplasmatic | Di-N-Desethylamiodarone (DDEA) [cytosol] -> Di-N-Desethylamiodarone (DDEA) [periplasm] | several | - | - | -
Di-N-Desethylamiodarone (DDEA)  diffusion extracellular to periplasm | Di-N-Desethylamiodarone (DDEA) [extracellular space] <-> Di-N-Desethylamiodarone (DDEA) [periplasm] | several | - | - | -
Desmethylastemozole Glucuronide diffusion extracellular to periplasm | Desmethylastemozole Glucuronide [extracellular space] <-> Desmethylastemozole Glucuronide [periplasm] | several | - | - | -
Glucuronate transport in via proton symport Desmethylastemozole Glucuronide, periplasmatic | Desmethylastemozole Glucuronide [periplasm] + H+ [periplasm] -> Desmethylastemozole Glucuronide [cytosol] + H+ [cytosol] | several | - | - | -
beta-glucuronidase reaction product export Desmethylastemizole, periplasmatic | Desmethylastemizole [cytosol] -> Desmethylastemizole [periplasm] | several | - | - | -
Desmethylastemizole diffusion extracellular to periplasm | Desmethylastemizole [extracellular space] <-> Desmethylastemizole [periplasm] | several | - | - | -
Gemcitabine diffusion extracellular to periplasm | Gemcitabine [extracellular space] <-> Gemcitabine [periplasm] | several | - | - | -
Cytidine Deaminase (Gemcitabine), periplasmatic | Gemcitabine + H2O + H+ -> 2,2-Difluorodeoxyuridine + Ammonium | periplasm | - | - | -
2,2-Difluorodeoxyuridine diffusion extracellular to periplasm | 2,2-Difluorodeoxyuridine [extracellular space] <-> 2,2-Difluorodeoxyuridine [periplasm] | several | - | - | -
glycochenodeoxycholate diffusion extracellular to periplasm | glycochenodeoxycholate [extracellular space] <-> glycochenodeoxycholate [periplasm] | several | - | - | -
Deoxyguanosine diffusion extracellular to periplasm | Deoxyguanosine [extracellular space] <-> Deoxyguanosine [periplasm] | several | - | - | -
deoxyguanosine transport in via proton symport, periplasmatic | Deoxyguanosine [periplasm] + H+ [periplasm] -> Deoxyguanosine [cytosol] + H+ [cytosol] | several | - | - | -
5,6-Dihydro-5-fluorouracil diffusion extracellular to periplasm | 5,6-Dihydro-5-fluorouracil [extracellular space] <-> 5,6-Dihydro-5-fluorouracil [periplasm] | several | - | - | -
5,6-Dihydro 5-Fluoro Uracil Transport via Faciliated Diffusion, periplasmatic | 5,6-Dihydro-5-fluorouracil [periplasm] <-> 5,6-Dihydro-5-fluorouracil [cytosol] | several | - | - | -
2,3-dihydroxicinnamic acid diffusion extracellular to periplasm | 2,3-dihydroxicinnamic acid [extracellular space] <-> 2,3-dihydroxicinnamic acid [periplasm] | several | - | - | -
2,3-dihydroxicinnamic acid transport in via proton symport reversible, periplasmatic | 2,3-dihydroxicinnamic acid [periplasm] + H+ [periplasm] <-> 2,3-dihydroxicinnamic acid [cytosol] + H+ [cytosol] | several | - | - | -
3-(2,3-Dihydroxyphenyl)propanoate diffusion extracellular to periplasm | 3-(2,3-Dihydroxyphenyl)propanoate [extracellular space] <-> 3-(2,3-Dihydroxyphenyl)propanoate [periplasm] | several | - | - | -
3-(2,3-Dihydroxyphenyl)propanoate transport in via proton symport reversible, periplasmatic | 3-(2,3-Dihydroxyphenyl)propanoate [periplasm] + H+ [periplasm] <-> 3-(2,3-Dihydroxyphenyl)propanoate [cytosol] + H+ [cytosol] | several | - | - | -
Digoxin 16-Glucuronide diffusion extracellular to periplasm | Digoxin 16-Glucuronide [extracellular space] <-> Digoxin 16-Glucuronide [periplasm] | several | - | - | -
Glucuronate transport in via proton symport Digoxin 16-Glucuronide, periplasmatic | Digoxin 16-Glucuronide [periplasm] + H+ [periplasm] -> Digoxin 16-Glucuronide [cytosol] + H+ [cytosol] | several | - | - | -
beta-glucuronidase reaction product export Digoxin, periplasmatic | Digoxin [cytosol] -> Digoxin [periplasm] | several | - | - | -
Digoxin diffusion extracellular to periplasm | Digoxin [extracellular space] <-> Digoxin [periplasm] | several | - | - | -
Deoxyinosine diffusion extracellular to periplasm | Deoxyinosine [extracellular space] <-> Deoxyinosine [periplasm] | several | - | - | -
deoxyinosine transport in via proton symport, periplasmatic | Deoxyinosine [periplasm] + H+ [periplasm] -> Deoxyinosine [cytosol] + H+ [cytosol] | several | - | - | -
Deleobuvir Glucuronide diffusion extracellular to periplasm | Deleobuvir Glucuronide [extracellular space] <-> Deleobuvir Glucuronide [periplasm] | several | - | - | -
Glucuronate transport in via proton symport Deleobuvir Glucuronide, periplasmatic | Deleobuvir Glucuronide [periplasm] + H+ [periplasm] -> Deleobuvir Glucuronide [cytosol] + H+ [cytosol] | several | - | - | -
beta-glucuronidase reaction product export Deleobuvir, periplasmatic | Deleobuvir [cytosol] -> Deleobuvir [periplasm] | several | - | - | -
Deleobuvir diffusion extracellular to periplasm | Deleobuvir [extracellular space] <-> Deleobuvir [periplasm] | several | - | - | -
Dimethylamine diffusion extracellular to periplasm | Dimethylamine [extracellular space] <-> Dimethylamine [periplasm] | several | - | - | -
Dimethylamine transport via proton symport, reversible, periplasmatic | Dimethylamine [periplasm] + H+ [periplasm] <-> Dimethylamine [cytosol] + H+ [cytosol] | several | - | - | -
Dimethyl sulfoxide diffusion extracellular to periplasm | Dimethyl sulfoxide [extracellular space] <-> Dimethyl sulfoxide [periplasm] | several | - | - | -
Dimethyl sulfide diffusion extracellular to periplasm | Dimethyl sulfide [extracellular space] <-> Dimethyl sulfide [periplasm] | several | - | - | -
beta-glucuronidase reaction product export 5-O-Desmethyl Donepezil, periplasmatic | 5-O-Desmethyl Donepezil [cytosol] -> 5-O-Desmethyl Donepezil [periplasm] | several | - | - | -
5-O-Desmethyl Donepezil diffusion extracellular to periplasm | 5-O-Desmethyl Donepezil [extracellular space] <-> 5-O-Desmethyl Donepezil [periplasm] | several | - | - | -
beta-glucuronidase reaction product export 6-O-Desmethyldonepezil, periplasmatic | 6-O-Desmethyldonepezil [cytosol] -> 6-O-Desmethyldonepezil [periplasm] | several | - | - | -
6-O-Desmethyldonepezil diffusion extracellular to periplasm | 6-O-Desmethyldonepezil [extracellular space] <-> 6-O-Desmethyldonepezil [periplasm] | several | - | - | -
Donepezil Metabolite M11 diffusion extracellular to periplasm | Donepezil Metabolite M11 [extracellular space] <-> Donepezil Metabolite M11 [periplasm] | several | - | - | -
Glucuronate transport in via proton symport Donepezil Metabolite M11, periplasmatic | Donepezil Metabolite M11 [periplasm] + H+ [periplasm] -> Donepezil Metabolite M11 [cytosol] + H+ [cytosol] | several | - | - | -
Donepezil Metabolite M12 diffusion extracellular to periplasm | Donepezil Metabolite M12 [extracellular space] <-> Donepezil Metabolite M12 [periplasm] | several | - | - | -
Glucuronate transport in via proton symport Donepezil Metabolite M12, periplasmatic | Donepezil Metabolite M12 [periplasm] + H+ [periplasm] -> Donepezil Metabolite M12 [cytosol] + H+ [cytosol] | several | - | - | -
Donepezil Metabolite M13 diffusion extracellular to periplasm | Donepezil Metabolite M13 [extracellular space] <-> Donepezil Metabolite M13 [periplasm] | several | - | - | -
Glucuronate transport in via proton symport Donepezil Metabolite M13, periplasmatic | Donepezil Metabolite M13 [periplasm] + H+ [periplasm] -> Donepezil Metabolite M13 [cytosol] + H+ [cytosol] | several | - | - | -
Donepezil Metabolite M14 diffusion extracellular to periplasm | Donepezil Metabolite M14 [extracellular space] <-> Donepezil Metabolite M14 [periplasm] | several | - | - | -
Glucuronate transport in via proton symport Donepezil Metabolite M14, periplasmatic | Donepezil Metabolite M14 [periplasm] + H+ [periplasm] -> Donepezil Metabolite M14 [cytosol] + H+ [cytosol] | several | - | - | -
beta-glucuronidase reaction product export Donepezil Metabolite M9, periplasmatic | Donepezil Metabolite M9 [cytosol] -> Donepezil Metabolite M9 [periplasm] | several | - | - | -
Donepezil Metabolite M9 diffusion extracellular to periplasm | Donepezil Metabolite M9 [extracellular space] <-> Donepezil Metabolite M9 [periplasm] | several | - | - | -
Etravarine Dihydroxylated Glucuronide diffusion extracellular to periplasm | Etravarine Dihydroxylated Glucuronide [extracellular space] <-> Etravarine Dihydroxylated Glucuronide [periplasm] | several | - | - | -
Glucuronate transport in via proton symport Etravarine Dihydroxylated Glucuronide, periplasmatic | Etravarine Dihydroxylated Glucuronide [periplasm] + H+ [periplasm] -> Etravarine Dihydroxylated Glucuronide [cytosol] + H+ [cytosol] | several | - | - | -
beta-glucuronidase reaction product export Etravarine Dihydroxylated (M4  M5  M6), periplasmatic | Etravarine Dihydroxylated (M4, M5, M6) [cytosol] -> Etravarine Dihydroxylated (M4, M5, M6) [periplasm] | several | - | - | -
Etravarine Dihydroxylated (M4, M5, M6) diffusion extracellular to periplasm | Etravarine Dihydroxylated (M4, M5, M6) [extracellular space] <-> Etravarine Dihydroxylated (M4, M5, M6) [periplasm] | several | - | - | -
Dihydroxyvoriconazole Glucuronide diffusion extracellular to periplasm | Dihydroxyvoriconazole Glucuronide [extracellular space] <-> Dihydroxyvoriconazole Glucuronide [periplasm] | several | - | - | -
Glucuronate transport in via proton symport Dihydroxyvoriconazole Glucuronide, periplasmatic | Dihydroxyvoriconazole Glucuronide [periplasm] + H+ [periplasm] -> Dihydroxyvoriconazole Glucuronide [cytosol] + H+ [cytosol] | several | - | - | -
beta-glucuronidase reaction product export Dihydroxyvoriconazole, periplasmatic | Dihydroxyvoriconazole [cytosol] -> Dihydroxyvoriconazole [periplasm] | several | - | - | -
Dihydroxyvoriconazole diffusion extracellular to periplasm | Dihydroxyvoriconazole [extracellular space] <-> Dihydroxyvoriconazole [periplasm] | several | - | - | -
2-deoxy-D-ribose diffusion extracellular to periplasm | 2-deoxy-D-ribose [extracellular space] <-> 2-deoxy-D-ribose [periplasm] | several | - | - | -
Deoxyribose transport via ABC system, periplasmatic | ATP [cytosol] + 2-deoxy-D-ribose [periplasm] + H2O [cytosol] -> ADP [cytosol] + 2-deoxy-D-ribose [cytosol] + H+ [cytosol] + phosphate [cytosol] | several | - | - | -
Deoxyuridine diffusion extracellular to periplasm | Deoxyuridine [extracellular space] <-> Deoxyuridine [periplasm] | several | - | - | -
deoxyuridine transport in via proton symport, periplasmatic | Deoxyuridine [periplasm] + H+ [periplasm] -> Deoxyuridine [cytosol] + H+ [cytosol] | several | - | - | -
Dextrorphan O-Glucuronide diffusion extracellular to periplasm | Dextrorphan O-Glucuronide [extracellular space] <-> Dextrorphan O-Glucuronide [periplasm] | several | - | - | -
Glucuronate transport in via proton symport Dextrorphan O-Glucuronide, periplasmatic | Dextrorphan O-Glucuronide [periplasm] + H+ [periplasm] -> Dextrorphan O-Glucuronide [cytosol] + H+ [cytosol] | several | - | - | -
beta-glucuronidase reaction product export Dextrorphan, periplasmatic | Dextrorphan [cytosol] -> Dextrorphan [periplasm] | several | - | - | -
Dextrorphan diffusion extracellular to periplasm | Dextrorphan [extracellular space] <-> Dextrorphan [periplasm] | several | - | - | -
Efavirenz Glucuronide diffusion extracellular to periplasm | Efavirenz Glucuronide [extracellular space] <-> Efavirenz Glucuronide [periplasm] | several | - | - | -
Glucuronate transport in via proton symport Efavirenz Glucuronide, periplasmatic | Efavirenz Glucuronide [periplasm] + H+ [periplasm] -> Efavirenz Glucuronide [cytosol] + H+ [cytosol] | several | - | - | -
beta-glucuronidase reaction product export Efavirenz, periplasmatic | Efavirenz [cytosol] -> Efavirenz [periplasm] | several | - | - | -
Efavirenz diffusion extracellular to periplasm | Efavirenz [extracellular space] <-> Efavirenz [periplasm] | several | - | - | -
Eltrombopag Glucuronide (M2) diffusion extracellular to periplasm | Eltrombopag Glucuronide (M2) [extracellular space] <-> Eltrombopag Glucuronide (M2) [periplasm] | several | - | - | -
Glucuronate transport in via proton symport Eltrombopag Glucuronide (M2), periplasmatic | Eltrombopag Glucuronide (M2) [periplasm] + H+ [periplasm] -> Eltrombopag Glucuronide (M2) [cytosol] + H+ [cytosol] | several | - | - | -
Eltrombopag M3 (Glucuronide Conjugate) diffusion extracellular to periplasm | Eltrombopag M3 (Glucuronide Conjugate) [extracellular space] <-> Eltrombopag M3 (Glucuronide Conjugate) [periplasm] | several | - | - | -
Glucuronate transport in via proton symport Eltrombopag M3 (Glucuronide Conjugate), periplasmatic | Eltrombopag M3 (Glucuronide Conjugate) [periplasm] + H+ [periplasm] -> Eltrombopag M3 (Glucuronide Conjugate) [cytosol] + H+ [cytosol] | several | - | - | -
Eltrombopag M4 (Glucuronide Conjugate) diffusion extracellular to periplasm | Eltrombopag M4 (Glucuronide Conjugate) [extracellular space] <-> Eltrombopag M4 (Glucuronide Conjugate) [periplasm] | several | - | - | -
Glucuronate transport in via proton symport Eltrombopag M4 (Glucuronide Conjugate), periplasmatic | Eltrombopag M4 (Glucuronide Conjugate) [periplasm] + H+ [periplasm] -> Eltrombopag M4 (Glucuronide Conjugate) [cytosol] + H+ [cytosol] | several | - | - | -
beta-glucuronidase reaction product export Eltrombopag, periplasmatic | Eltrombopag [cytosol] -> Eltrombopag [periplasm] | several | - | - | -
Eltrombopag diffusion extracellular to periplasm | Eltrombopag [extracellular space] <-> Eltrombopag [periplasm] | several | - | - | -
17beta-estradiol 3-glucosiduronic acid diffusion extracellular to periplasm | 17beta-estradiol 3-glucosiduronic acid [extracellular space] <-> 17beta-estradiol 3-glucosiduronic acid [periplasm] | several | - | - | -
Glucuronate transport in via proton symport estradiol-17-glucuronide, periplasmatic | 17beta-estradiol 3-glucosiduronic acid [periplasm] + H+ [periplasm] -> 17beta-estradiol 3-glucosiduronic acid [cytosol] + H+ [cytosol] | several | - | - | -
beta-glucuronidase reaction product export estradiol, periplasmatic | Estradiol c [cytosol] -> Estradiol c [periplasm] | several | - | - | -
estradiol diffusion extracellular to periplasm | Estradiol c [extracellular space] <-> Estradiol c [periplasm] | several | - | - | -
16-Glucuronide-estriol diffusion extracellular to periplasm | 16-Glucuronide-estriol [extracellular space] <-> 16-Glucuronide-estriol [periplasm] | several | - | - | -
Glucuronate transport in via proton symport estriol-16-glucuronide, periplasmatic | 16-Glucuronide-estriol [periplasm] + H+ [periplasm] -> 16-Glucuronide-estriol [cytosol] + H+ [cytosol] | several | - | - | -
beta-glucuronidase reaction product export estriol, periplasmatic | Estriol c [cytosol] -> Estriol c [periplasm] | several | - | - | -
estriol diffusion extracellular to periplasm | Estriol c [extracellular space] <-> Estriol c [periplasm] | several | - | - | -
estrone 3-glucosiduronic acid diffusion extracellular to periplasm | estrone 3-glucosiduronic acid [extracellular space] <-> estrone 3-glucosiduronic acid [periplasm] | several | - | - | -
Glucuronate transport in via proton symport Estrone-3-glucuronide, periplasmatic | estrone 3-glucosiduronic acid [periplasm] + H+ [periplasm] -> estrone 3-glucosiduronic acid [cytosol] + H+ [cytosol] | several | - | - | -
estrone diffusion extracellular to periplasm | Estrone cytosol [extracellular space] <-> Estrone cytosol [periplasm] | several | - | - | -
beta-glucuronidase reaction product export estrone, periplasmatic | Estrone cytosol [cytosol] -> Estrone cytosol [periplasm] | several | - | - | -
etha[c] diffusion extracellular to periplasm | Ethanolamine [extracellular space] <-> Ethanolamine [periplasm] | several | - | - | -
Ethanolamine transport in via proton symport, periplasmatic | Ethanolamine [periplasm] + H+ [periplasm] -> Ethanolamine [cytosol] + H+ [cytosol] | several | - | - | -
ethanesulfonate diffusion extracellular to periplasm | ethanesulfonate [extracellular space] <-> ethanesulfonate [periplasm] | several | - | - | -
ethanesulfonate transport via ABC system, periplasmatic | ATP [cytosol] + ethanesulfonate [periplasm] + H2O [cytosol] -> ADP [cytosol] + ethanesulfonate [cytosol] + H+ [cytosol] + phosphate [cytosol] | several | - | - | -
ethanol diffusion extracellular to periplasm | Ethanol [extracellular space] <-> Ethanol [periplasm] | several | - | - | -
ethanol reversible transport via proton symport, periplasmatic | Ethanol [periplasm] + H+ [periplasm] <-> Ethanol [cytosol] + H+ [cytosol] | several | - | - | -
Ezetimibe Glucuronide diffusion extracellular to periplasm | Ezetimibe Glucuronide [extracellular space] <-> Ezetimibe Glucuronide [periplasm] | several | - | - | -
Glucuronate transport in via proton symport Ezetimibe Glucuronide, periplasmatic | Ezetimibe Glucuronide [periplasm] + H+ [periplasm] -> Ezetimibe Glucuronide [cytosol] + H+ [cytosol] | several | - | - | -
beta-glucuronidase reaction product export Ezetimibe, periplasmatic | Ezetimibe [cytosol] -> Ezetimibe [periplasm] | several | - | - | -
Ezetimibe diffusion extracellular to periplasm | Ezetimibe [extracellular space] <-> Ezetimibe [periplasm] | several | - | - | -
formaldehyde diffusion extracellular to periplasm | formaldehyde [extracellular space] <-> formaldehyde [periplasm] | several | - | - | -
Free Diffusion, periplasmatic | formaldehyde [periplasm] <-> formaldehyde [cytosol] | several | - | - | -
5-Fluorocytosine diffusion extracellular to periplasm | 5-Fluorocytosine [extracellular space] <-> 5-Fluorocytosine [periplasm] | several | - | - | -
5-fluorocytosine transport via Faciliated Diffusion, periplasmatic | 5-Fluorocytosine [periplasm] <-> 5-Fluorocytosine [cytosol] | several | - | - | -
Fe2+ diffusion extracellular to periplasm | Fe2+ [extracellular space] <-> Fe2+ [periplasm] | several | - | - | -
iron (II) transport via ABC system, periplasmatic | ATP [cytosol] + Fe2+ [periplasm] + H2O [cytosol] -> ADP [cytosol] + Fe2+ [cytosol] + H+ [cytosol] + phosphate [cytosol] | several | - | - | -
Fe3+ diffusion extracellular to periplasm | Fe3+ [extracellular space] <-> Fe3+ [periplasm] | several | - | - | -
iron (III) transport via ABC system, periplasmatic | ATP [cytosol] + Fe3+ [periplasm] + H2O [cytosol] -> ADP [cytosol] + Fe3+ [cytosol] + H+ [cytosol] + phosphate [cytosol] | several | 3.6.3.30 | - | -
iron III transport, periplasmatic | Fe3+ [periplasm] -> Fe3+ [cytosol] | several | - | - | -
Ferrichrome diffusion extracellular to periplasm | Ferrichrome [extracellular space] <-> Ferrichrome [periplasm] | several | - | - | -
Ferrichrome transport via ABC module, periplasmatic | ATP [cytosol] + Ferrichrome [periplasm] + H2O [cytosol] -> ADP [cytosol] + Ferrichrome [cytosol] + H+ [cytosol] + phosphate [cytosol] | several | 3.6.3.34 | - | -
Folate secretion, periplasmatic | Folate [cytosol] -> Folate [periplasm] | several | - | - | -
Folate diffusion extracellular to periplasm | Folate [extracellular space] <-> Folate [periplasm] | several | - | - | -
Formate diffusion extracellular to periplasm | Formate [extracellular space] <-> Formate [periplasm] | several | - | - | -
formate transport in via proton symport, periplasmatic | Formate [periplasm] + H+ [periplasm] <-> Formate [cytosol] + H+ [cytosol] | several | - | - | -
D-Fructuronate diffusion extracellular to periplasm | D-Fructuronate [extracellular space] <-> D-Fructuronate [periplasm] | several | - | - | -
D-fructuronate transport via proton symport, reversible, periplasmatic | D-Fructuronate [periplasm] + H+ [periplasm] <-> D-Fructuronate [cytosol] + H+ [cytosol] | several | - | - | -
D-Fructose diffusion extracellular to periplasm | D-Fructose [extracellular space] <-> D-Fructose [periplasm] | several | - | - | -
D-fructose transport via PEP:Pyr PTS, periplasmatic | D-Fructose [periplasm] + Phosphoenolpyruvate [cytosol] -> D-Fructose 1-phosphate [cytosol] + Pyruvate [cytosol] | several | - | - | -
L-Fucose 1-phosphate diffusion extracellular to periplasm | L-Fucose 1-phosphate [extracellular space] <-> L-Fucose 1-phosphate [periplasm] | several | - | - | -
Fucose 1-phosphate transport via phosphate antiport, periplasmatic | L-Fucose 1-phosphate [periplasm] + 2 phosphate [cytosol] <-> L-Fucose 1-phosphate [cytosol] + 2 phosphate [periplasm] | several | - | - | -
Fumarate diffusion extracellular to periplasm | Fumarate [extracellular space] <-> Fumarate [periplasm] | several | - | - | -
Fumarate transport via proton symport (2 H), periplasmatic | Fumarate [periplasm] + 2 H+ [periplasm] -> Fumarate [cytosol] + 2 H+ [cytosol] | several | - | - | -
Fumarate transport via diffusion, periplasmatic | Fumarate [cytosol] <-> Fumarate [periplasm] | several | - | - | -
fumarate irreversible transport via symport, periplasmatic | Fumarate [periplasm] + H+ [periplasm] -> Fumarate [cytosol] + H+ [cytosol] | several | - | - | -
fluvstatin-glucuronide diffusion extracellular to periplasm | fluvstatin-glucuronide [extracellular space] <-> fluvstatin-glucuronide [periplasm] | several | - | - | -
Glucuronate transport in via proton symport fluvstatin-glucuronide, periplasmatic | fluvstatin-glucuronide [periplasm] + H+ [periplasm] -> fluvstatin-glucuronide [cytosol] + H+ [cytosol] | several | - | - | -
des-isopropyl-dihydro-fluvastatin-tetranor-glucuronide diffusion extracellular to periplasm | des-isopropyl-dihydro-fluvastatin-tetranor-glucuronide [extracellular space] <-> des-isopropyl-dihydro-fluvastatin-tetranor-glucuronide [periplasm] | several | - | - | -
Glucuronate transport in via proton symport des-isopropyl-dihydro-fluvastatin-tetranor-glucuronide, periplasmatic | des-isopropyl-dihydro-fluvastatin-tetranor-glucuronide [periplasm] + H+ [periplasm] -> des-isopropyl-dihydro-fluvastatin-tetranor-glucuronide [cytosol] + H+ [cytosol] | several | - | - | -
beta-glucuronidase reaction product export des-isopropyl-dihydro-fluvastatin-tetranor, periplasmatic | des-isopropyl-dihydro-fluvastatin-tetranor [cytosol] -> des-isopropyl-dihydro-fluvastatin-tetranor [periplasm] | several | - | - | -
des-isopropyl-dihydro-fluvastatin-tetranor diffusion extracellular to periplasm | des-isopropyl-dihydro-fluvastatin-tetranor [extracellular space] <-> des-isopropyl-dihydro-fluvastatin-tetranor [periplasm] | several | - | - | -
beta-glucuronidase reaction product export fluvastatin, periplasmatic | fluvastatin [cytosol] -> fluvastatin [periplasm] | several | - | - | -
fluvastatin diffusion extracellular to periplasm | fluvastatin [extracellular space] <-> fluvastatin [periplasm] | several | - | - | -
D-Glucose 6-phosphate diffusion extracellular to periplasm | D-Glucose 6-phosphate [extracellular space] <-> D-Glucose 6-phosphate [periplasm] | several | - | - | -
Glucose-6-phosphate transport via phosphate antiport, periplasmatic | D-Glucose 6-phosphate [periplasm] + 2 phosphate [cytosol] -> D-Glucose 6-phosphate [cytosol] + 2 phosphate [periplasm] | several | - | - | -
D-Galactonate diffusion extracellular to periplasm | D-Galactonate [extracellular space] <-> D-Galactonate [periplasm] | several | - | - | -
D-galactonate transport via proton symport, reversible, periplasmatic | D-Galactonate [periplasm] + H+ [periplasm] <-> D-Galactonate [cytosol] + H+ [cytosol] | several | - | - | -
D-Galactarate diffusion extracellular to periplasm | D-Galactarate [extracellular space] <-> D-Galactarate [periplasm] | several | - | - | -
galactarate transport in via proton symport, periplasmatic | D-Galactarate [periplasm] + H+ [periplasm] <-> D-Galactarate [cytosol] + H+ [cytosol] | several | - | - | -
galactitol diffusion extracellular to periplasm | galactitol [extracellular space] <-> galactitol [periplasm] | several | - | - | -
Galactitol transport via PEP:Pyr PTS, periplasmatic | galactitol [periplasm] + Phosphoenolpyruvate [cytosol] -> Galactitol 1-phosphate [cytosol] + Pyruvate [cytosol] | several | - | - | -
galacturonate transport in via proton symport, periplasmatic | D-Galacturonate [cytosol] + H+ [cytosol] <-> D-Galacturonate [periplasm] + H+ [periplasm] | several | - | - | -
D-Galacturonate diffusion extracellular to periplasm | D-Galacturonate [extracellular space] <-> D-Galacturonate [periplasm] | several | - | - | -
D-Galactose diffusion extracellular to periplasm | D-Galactose [extracellular space] <-> D-Galactose [periplasm] | several | - | - | -
D-galactose transport via ABC system, periplasmatic | ATP [cytosol] + D-Galactose [periplasm] + H2O [cytosol] -> ADP [cytosol] + D-Galactose [cytosol] + H+ [cytosol] + phosphate [cytosol] | several | 3.6.3.17 | - | -
Galactose Transport (Uniport), periplasmatic | D-Galactose [periplasm] <-> D-Galactose [cytosol] | several | - | - | -
D-Galactose Transport via Proton Symport, periplasmatic | D-Galactose [periplasm] + 2 H+ [periplasm] -> D-Galactose [cytosol] + 2 H+ [cytosol] | several | - | - | -
D-Glucosamine diffusion extracellular to periplasm | D-Glucosamine [extracellular space] <-> D-Glucosamine [periplasm] | several | - | - | -
D-glucosamine transport via PEP:Pyr PTS, periplasmatic | D-Glucosamine [periplasm] + Phosphoenolpyruvate [cytosol] -> D-Glucosamine 6-phosphate [cytosol] + Pyruvate [cytosol] | several | - | - | -
gamma-butyrobetaine transport, periplasmatic | gamma-butyrobetaine [cytosol] -> gamma-butyrobetaine [periplasm] | several | - | - | -
Glycocholate diffusion extracellular to periplasm | glycocholate [extracellular space] <-> glycocholate [periplasm] | several | - | - | -
glucuronide-conjugate of 3-methoxy-acetaminophen diffusion extracellular to periplasm | glucuronide-conjugate of 3-methoxy-acetaminophen [extracellular space] <-> glucuronide-conjugate of 3-methoxy-acetaminophen [periplasm] | several | - | - | -
Glucuronate transport in via proton symport glucuronide-conjugate of 3-methoxy-acetaminophen, periplasmatic | glucuronide-conjugate of 3-methoxy-acetaminophen [periplasm] + H+ [periplasm] -> glucuronide-conjugate of 3-methoxy-acetaminophen [cytosol] + H+ [cytosol] | several | - | - | -
D-gluconate diffusion extracellular to periplasm | D-gluconate [extracellular space] <-> D-gluconate [periplasm] | several | - | - | -
D-gluconate transport via proton symport, reversible, periplasmatic | D-gluconate [periplasm] + H+ [periplasm] <-> D-gluconate [cytosol] + H+ [cytosol] | several | - | - | -
D-glucarate(2-) diffusion extracellular to periplasm | D-glucarate(2-) [extracellular space] <-> D-glucarate(2-) [periplasm] | several | - | - | -
glucarate transport in via proton symport, periplasmatic | D-glucarate(2-) [periplasm] + H+ [periplasm] <-> D-glucarate(2-) [cytosol] + H+ [cytosol] | several | - | - | -
D-glucuronate diffusion extracellular to periplasm | D-glucuronate [extracellular space] <-> D-glucuronate [periplasm] | several | - | - | -
glucuronate transport in via proton symport, periplasmatic | D-glucuronate [periplasm] + H+ [periplasm] <-> D-glucuronate [cytosol] + H+ [cytosol] | several | - | - | -
D-glucose diffusion extracellular to periplasm | D-glucose [extracellular space] <-> D-glucose [periplasm] | several | - | - | -
D-glucose transport via ABC system, periplasmatic | ATP [cytosol] + D-glucose [periplasm] + H2O [cytosol] -> ADP [cytosol] + D-glucose [cytosol] + H+ [cytosol] + phosphate [cytosol] | several | 3.6.3.17 | - | -
D-glucose transport via PEP:Pyr PTS, periplasmatic | D-glucose [periplasm] + Phosphoenolpyruvate [cytosol] -> D-Glucose 6-phosphate [cytosol] + Pyruvate [cytosol] | several | - | - | -
L-glutamine diffusion extracellular to periplasm | L-glutamine [extracellular space] <-> L-glutamine [periplasm] | several | - | - | -
L-glutamine transport via ABC system, periplasmatic | ATP [cytosol] + L-glutamine [periplasm] + H2O [cytosol] -> ADP [cytosol] + L-glutamine [cytosol] + H+ [cytosol] + phosphate [cytosol] | several | 3.6.3.21 | - | -
L-glutamine reversible transport via proton symport, periplasmatic | L-glutamine [periplasm] + H+ [periplasm] <-> L-glutamine [cytosol] + H+ [cytosol] | several | - | - | -
Galantamine Glucuronide diffusion extracellular to periplasm | Galantamine Glucuronide [extracellular space] <-> Galantamine Glucuronide [periplasm] | several | - | - | -
Glucuronate transport in via proton symport Galantamine Glucuronide, periplasmatic | Galantamine Glucuronide [periplasm] + H+ [periplasm] -> Galantamine Glucuronide [cytosol] + H+ [cytosol] | several | - | - | -
beta-glucuronidase reaction product export Galantamine, periplasmatic | Galantamine [cytosol] -> Galantamine [periplasm] | several | - | - | -
Galantamine diffusion extracellular to periplasm | Galantamine [extracellular space] <-> Galantamine [periplasm] | several | - | - | -
L-glutamate diffusion extracellular to periplasm | L-glutamate [extracellular space] <-> L-glutamate [periplasm] | several | - | - | -
L-glutamate transport via ABC system, periplasmatic | ATP [cytosol] + L-glutamate [periplasm] + H2O [cytosol] -> ADP [cytosol] + L-glutamate [cytosol] + H+ [cytosol] + phosphate [cytosol] | several | 3.6.3.21 | - | -
L-glutamate transport in via proton symport, periplasmatic | L-glutamate [periplasm] + H+ [periplasm] -> L-glutamate [cytosol] + H+ [cytosol] | several | - | - | -
Major Facilitator (Mfs) Tcdb:2.A.18.6.3, periplasmatic | L-glutamate [periplasm] + Sodium [periplasm] -> L-glutamate [cytosol] + Sodium [cytosol] | several | - | - | -
Glycyl-L-asparagine diffusion extracellular to periplasm | Glycyl-L-asparagine [extracellular space] <-> Glycyl-L-asparagine [periplasm] | several | - | - | -
Glycyl-L-asparagine transport via ABC system, periplasmatic | ATP [cytosol] + Glycyl-L-asparagine [periplasm] + H2O [cytosol] -> ADP [cytosol] + Glycyl-L-asparagine [cytosol] + H+ [cytosol] + phosphate [cytosol] | several | - | - | -
Glycyl-L-aspartate diffusion extracellular to periplasm | Glycyl-L-aspartate [extracellular space] <-> Glycyl-L-aspartate [periplasm] | several | - | - | -